Glycine, serine, alanine, and threonine metabolism in an organism or community that the file does not name
Subsystem of smallmodel (opencobra/cobratoolbox), a genome-scale metabolic model of an organism or community that the file does not name. It holds 9 reactions.
The model file names no subsystems; reactions are grouped by the subsystem or pathway that their identifiers have in BiGG, VMH, KEGG or MetaCyc, so a group may be only a fragment of its pathway.

reaction | equation | compartment | EC | gene rule | PMID
RE2111M: Glycine N-Acyltransferase | 3-Methylbut-2-enoyl-CoA + Glycine <-> CoA + 3-methylcrotonoylglycine | mitochondrion | - | - | -
RE2427M: Glycine N-Acyltransferase | Isovaleryl-CoA + Glycine <-> CoA + Isovalerylglycine | mitochondrion | 2.3.1.13 | - | -
RE2428M: Glycine N-Acyltransferase | 2-Methylbutanoyl-CoA + Glycine <-> CoA + 2-methylbutyrylglycine | mitochondrion | - | - | -
RE2429M: Glycine N-Acyltransferase | Isobutyryl-CoA + Glycine <-> CoA + Isobutyrylglycine | mitochondrion | - | - | -
GLYACm: Acetylation of Glycine | Acetyl-CoA + Glycine -> CoA + Acetyl-Glycine | mitochondrion | - | - | -
THRACm: Acetylation of Threonine | Acetyl-CoA + L-Threonine -> CoA + Acetyl-Threonine | mitochondrion | - | - | -
ACHOMm: Acetylation of Homoserine | Acetyl-CoA + L-Homoserine -> CoA + Acetylhomoserine | mitochondrion | - | - | -
PPIOGLYc: Formation of Propionyl-Glycine | Propanoyl-CoA + Glycine <-> CoA + Propionyl-Glycine | mitochondrion | - | - | -
TIGGLYc: Formation of Tiglylglycine | Trans-2-Methylbut-2-enoyl-CoA + Glycine <-> CoA + Tiglyl Glycine | mitochondrion | - | - | -